A KEGG organism pathway
Organism: Dehalococcoides mccartyi GY50 (Prokaryotes > Bacteria > Chloroflexota > Dehalococcoides)
Projected from a reference pathway through KEGG orthologs, so not all of it need apply to this organism.

## Reaction sequence 1
Step 1: L-Glutamate => N-Acetyl-L-glutamate. Acetyl-CoA + L-Glutamate <=> CoA + N-Acetyl-L-glutamate (R00259, EC 2.3.1.1). Catalysed by amino-acid N-acetyltransferase: GY50_0382; glutamate N-acetyltransferase / amino-acid N-acetyltransferase: argJ (GY50_1087).
Step 2: N-Acetyl-L-glutamate => N-Acetyl-L-glutamate 5-phosphate. ATP + N-Acetyl-L-glutamate <=> ADP + N-Acetyl-L-glutamate 5-phosphate (R02649, EC 2.7.2.8). Catalysed by acetylglutamate kinase: argB (GY50_1088).
Step 3: N-Acetyl-L-glutamate 5-phosphate => N-Acetyl-L-glutamate 5-semialdehyde. N-Acetyl-L-glutamate 5-semialdehyde + Orthophosphate + NADP+ <=> N-Acetyl-L-glutamate 5-phosphate + NADPH + H+ (R03443, EC 1.2.1.38). Catalysed by N-acetyl-gamma-glutamyl-phosphate reductase: argC (GY50_1520).
Step 4: N-Acetyl-L-glutamate 5-semialdehyde => N-Acetylornithine. N-Acetylornithine + 2-Oxoglutarate <=> N-Acetyl-L-glutamate 5-semialdehyde + L-Glutamate (R02283, EC 2.6.1.11). Catalysed by acetylornithine/N-succinyldiaminopimelate aminotransferase: argD (GY50_1089).
Step 5: N-Acetylornithine <=> L-Ornithine. N-Acetylornithine + L-Glutamate <=> L-Ornithine + N-Acetyl-L-glutamate (R02282, EC 2.3.1.35). Catalysed by glutamate N-acetyltransferase / amino-acid N-acetyltransferase: argJ.

## Reaction sequence 2
Step 1: Carbamoyl phosphate + L-Ornithine => L-Citrulline. Carbamoyl phosphate + L-Ornithine <=> Orthophosphate + L-Citrulline (R01398, EC 2.1.3.3). Catalysed by ornithine carbamoyltransferase: argF (GY50_1232).
Step 2: L-Citrulline + L-Aspartate => N-(L-Arginino)succinate. ATP + L-Citrulline + L-Aspartate <=> AMP + Diphosphate + N-(L-Arginino)succinate (R01954, EC 6.3.4.5). Catalysed by argininosuccinate synthase: argG (GY50_1091).
Step 3: N-(L-Arginino)succinate => L-Arginine + Fumarate. N-(L-Arginino)succinate <=> Fumarate + L-Arginine (R01086, EC 4.3.2.1). Catalysed by argininosuccinate lyase: argH (GY50_1092).

## Reaction sequence 3 (genes listed for only part of it)
Step 1: Ammonia => L-Glutamine. ATP + L-Glutamate + Ammonia <=> ADP + Orthophosphate + L-Glutamine (R00253, EC 6.3.1.2). Catalysed by glutamine synthetase: glnA (GY50_1402), glnA (GY50_1359), glnA (GY50_0956).
Step 2: L-Glutamine => Carbamoyl phosphate. 2 ATP + L-Glutamine + HCO3- + H2O <=> 2 ADP + Orthophosphate + L-Glutamate + Carbamoyl phosphate (R00575, EC 6.3.5.5). Catalysed by carbamoyl-phosphate synthase large subunit: carB (GY50_1006); carbamoyl-phosphate synthase small subunit: carA (GY50_1005).
Step 3: Carbamoyl phosphate => L-Citrulline. Reaction R01398 (argF), as in step 1 of reaction sequence 2.
Step 4: L-Citrulline => N-(L-Arginino)succinate. Reaction R01954 (argG), as in step 2 of reaction sequence 2.
Step 5: N-(L-Arginino)succinate => L-Arginine. Reaction R01086 (argH), as in step 3 of reaction sequence 2.
Step 6: L-Arginine => CO2 + Ammonia. Reaction R13308. No gene is listed for this step.

## Further reactions
* L-Glutamine => Ammonia. L-Glutamine + H2O <=> L-Glutamate + Ammonia (R00256, EC 3.5.1.2, 6.3.5.5). Catalysed by carbamoyl-phosphate synthase large subunit: carB; carbamoyl-phosphate synthase small subunit: carA; phosphoribosylformylglycinamidine synthase subunit PurQ / glutaminase: purQ (GY50_0303).

Name of this pathway: Arginine biosynthesis - Dehalococcoides mccartyi GY50
KEGG pathway dmg00220
Class: Metabolism > Amino acid metabolism

## Modules complete in this genome
* Ornithine biosynthesis, glutamate => ornithine (M00028)
* Arginine biosynthesis, ornithine => arginine (M00844)
